Path2Models BMID000000141578: Pantothenate and CoA biosynthesis
Organism: Anaeromyxobacter dehalogenans (strain 2CP-C)
20 reactions and 36 genes.
The model assigns no subsystems; reactions are grouped by the KEGG pathway of their KEGG reaction, so a group may be only a fragment of its pathway. Arrows are two-way because the pipeline did not curate directions.

- H(+) + 2 pyruvate ⇌ CO(2) + 2-acetyllactate in the intracellular. pyruvate:pyruvate acetaldehydetransferase (decarboxylating) (EC 2.2.1.6, 4.1.3.18), encoded by Adeh_1015 or Adeh_1977 or Adeh_1978 or MetaCyc_GI2Z_2005_MONOMER or MetaCyc_GI2Z_2006_MONOMER.
- H(+) + 2-acetyllactate + NADPH ⇌ NADP(+) + 2,3-dihydroxy-3-methylbutanoate in the intracellular. 2,3-Dihydroxy-3-methylbutanoate:NADP+ oxidoreductase (isomerizing) (EC 1.1.1.86), encoded by Adeh_1976 or MetaCyc_GI2Z_2004_MONOMER.
- 2,3-dihydroxy-3-methylbutanoate ⇌ H2O + 3-methyl-2-oxobutanoate in the intracellular. 2,3-Dihydroxy-3-methylbutanoate hydro-lyase (EC 4.2.1.9), encoded by Adeh_4111 or MetaCyc_GI2Z_4169_MONOMER.
- 3-methyl-2-oxobutanoate + L-glutamate ⇌ L-valine zwitterion + 2-oxoglutarate in the intracellular. L-Valine:2-oxoglutarate aminotransferase (EC 2.6.1.42, 2.6.1.6), encoded by Adeh_1052 or Adeh_2654 or Adeh_3428 or MetaCyc_GI2Z_1061_MONOMER or MetaCyc_GI2Z_2692_MONOMER or MetaCyc_GI2Z_3477_MONOMER.
- (6R)-5,10-methylenetetrahydrofolate + H2O + 3-methyl-2-oxobutanoate ⇌ (6S)-5,6,7,8-tetrahydrofolate + 2-dehydropantoate in the intracellular. 5,10-Methylenetetrahydrofolate:3-methyl-2-oxobutanoate hydroxymethyltransferase (EC 2.1.2.11), encoded by Adeh_3682 or MetaCyc_GI2Z_3737_MONOMER.
- H(+) + NADPH + 2-dehydropantoate ⇌ NADP(+) + (R)-pantoate in the intracellular. (R)-Pantoate:NADP+ 2-oxidoreductase (EC 1.1.1.169), encoded by Adeh_2159 or Adeh_2270 or MetaCyc_GI2Z_2188_MONOMER or MetaCyc_GI2Z_2299_MONOMER.
- H(+) + diphosphate(3-) + AMP + (R)-pantothenate ⇌ beta-alanine zwitterion + ATP + (R)-pantoate in the intracellular. (R)-Pantoate:beta-alanine ligase (AMP-forming) (EC 6.3.2.1), encoded by Adeh_3681 or MetaCyc_GI2Z_3736_MONOMER.
- H(+) + L-aspartate(1-) ⇌ CO(2) + beta-alanine zwitterion in the intracellular. L-aspartate 1-carboxy-lyase (beta-alanine-forming) (EC 4.1.1.11, 4.1.1.15), encoded by Adeh_4051 or MetaCyc_GI2Z_4109_MONOMER.
- H2O + (R)-pantothenate ⇌ beta-alanine zwitterion + (R)-pantoate in the intracellular. Pantothenate amidohydrolase (EC 3.5.1.22), encoded by Adeh_3681.
- H(+) + N-[(R)-4-phosphonatopantothenoyl]-L-cysteinate ⇌ CO(2) + D-pantetheine 4'-phosphate in the intracellular. N-[(R)-4'-Phosphopantothenoyl]-L-cysteine carboxy-lyase (EC 4.1.1.36), encoded by Adeh_2372 or MetaCyc_GI2Z_2402_MONOMER.
- H(+) + D-pantetheine 4'-phosphate + ADP ⇌ pantetheine + ATP in the intracellular. ATP:pantothenate 4'-phosphotransferase (EC 2.7.1.33, 2.7.1.34), encoded by Adeh_2387.
- H(+) + ATP + D-pantetheine 4'-phosphate ⇌ diphosphate(3-) + 3'-dephospho-CoA(2-) in the intracellular. ATP:pantetheine-4'-phosphate adenylyltransferase (EC 2.7.7.3), encoded by Adeh_1732 or MetaCyc_GI2Z_1756_MONOMER.
- H(+) + CoA + ADP ⇌ ATP + 3'-dephospho-CoA(2-) in the intracellular. ATP:dephospho-CoA 3'-phosphotransferase (EC 2.7.1.24), encoded by Adeh_2684 or MetaCyc_GI2Z_2724_MONOMER.
- H2O + 3'-dephospho-CoA(2-) ⇌ 2 H(+) + AMP + D-pantetheine 4'-phosphate in the intracellular. Dephospho-CoA nucleotidohydrolase (EC 3.6.1.9), encoded by Adeh_1732.
- H2O + holo-[acyl-carrier protein] ⇌ apo-[acyl-carrier protein] + D-pantetheine 4'-phosphate in the intracellular. [Acyl-carrier-protein] 4'-pantetheine-phosphohydrolase (EC 3.1.4.14), no gene assigned.
- CoA + apo-[acyl-carrier protein] ⇌ adenosine 3',5'-bisphosphate + holo-[acyl-carrier protein] in the intracellular. CoA:apo-[acyl-carrier-protein] pantetheinephosphotransferase (EC 2.7.8.-, 2.7.8.7), encoded by Adeh_1501 or MetaCyc_GI2Z_1518_MONOMER or MetaCyc_GI2Z_3956_MONOMER.
- H(+) + diphosphate(3-) + AMP + N-[(R)-4-phosphonatopantothenoyl]-L-cysteinate ⇌ ATP + (R)-4'-phosphopantothenate + L-cysteine zwitterion in the intracellular. (R)-4'-Phosphopantothenate:L-cysteine ligase (EC 6.3.2.5), encoded by Adeh_2372.
- (R)-4'-phosphopantothenate + L-cysteine zwitterion + CTP(3-) ⇌ H(+) + diphosphate(3-) + CMP + N-[(R)-4-phosphonatopantothenoyl]-L-cysteinate in the intracellular. (R)-4'-Phosphopantothenate:L-cysteine ligase (EC 6.3.2.5), encoded by Adeh_2372 or MetaCyc_GI2Z_2402_MONOMER.
- H(+) + N-[(R)-4-phosphonatopantothenoyl]-L-cysteinate + ADP ⇌ ATP + N-[(R)-pantothenoyl]-L-cysteinate in the intracellular. ATP:pantothenate 4'-phosphotransferase (EC 2.7.1.33), encoded by Adeh_2387.
- H(+) + (R)-4'-phosphopantothenate + ADP ⇌ ATP + (R)-pantothenate in the intracellular. ATP:pantothenate 4'-phosphotransferase (EC 2.7.1.33), encoded by Adeh_2387 or MetaCyc_GI2Z_2417_MONOMER.

Genes: Adeh_1052, Adeh_2654, Adeh_3428, MetaCyc_GI2Z_1061_MONOMER, MetaCyc_GI2Z_2692_MONOMER, MetaCyc_GI2Z_3477_MONOMER, Adeh_4111, MetaCyc_GI2Z_4169_MONOMER, Adeh_1015, Adeh_1977, Adeh_1978, MetaCyc_GI2Z_2005_MONOMER, MetaCyc_GI2Z_2006_MONOMER, Adeh_3681, MetaCyc_GI2Z_3736_MONOMER, Adeh_4051, MetaCyc_GI2Z_4109_MONOMER, Adeh_2684, MetaCyc_GI2Z_2724_MONOMER, Adeh_1501, MetaCyc_GI2Z_1518_MONOMER, MetaCyc_GI2Z_3956_MONOMER, Adeh_2387, Adeh_2372, MetaCyc_GI2Z_2402_MONOMER, MetaCyc_GI2Z_2417_MONOMER, Adeh_2159, Adeh_2270, MetaCyc_GI2Z_2188_MONOMER, MetaCyc_GI2Z_2299_MONOMER, Adeh_3682, MetaCyc_GI2Z_3737_MONOMER, Adeh_1976, MetaCyc_GI2Z_2004_MONOMER, Adeh_1732, MetaCyc_GI2Z_1756_MONOMER